One subsystem of 485.9947 (emmamglass/Bacterial_Pathogens_GENRE_Database), a genome-scale metabolic model of Neisseria gonorrhoeae: 16 reactions and 16 genes.
The model file names no subsystems; reactions are grouped by the subsystem or pathway that their identifiers have in BiGG, VMH, KEGG or MetaCyc, so a group may be only a fragment of its pathway.
Identifiers like tni:TVNIR_3182 are KEGG genes, often of other species, which seem to stand in for this genome's matching genes.

- ATP + Glycerate ⇌ 2-Phospho-D-glycerate + ADP + H+ in the cytosol. ATP:(R)-glycerate 2-phosphotransferase (EC 2.7.1.-, 2.7.1.165, 2.7.1.31), encoded by tni:TVNIR_3182 or nme:NMB1268.
- 2-Keto-3-deoxy-6-phosphogluconate ⇌ Glyceraldehyde3-phosphate + Pyruvate in the cytosol. 2-Dehydro-3-Deoxy-D-Gluconate-6-Phosphate D-Glyceraldehyde-3-Phosphate-Lyase (EC 4.1.2.-, 4.1.2.14), encoded by ngo:NGO0713.
- Glyceraldehyde3-phosphate + Sedoheptulose7-phosphate ⇌ D-fructose-6-phosphate + D-Erythrose4-phosphate in the cytosol. Transaldolase (EC 2.2.1.2), encoded by ngo:NGO1610.
- D-Xylulose5-phosphate + D-Erythrose4-phosphate ⇌ Glyceraldehyde3-phosphate + 6-O-phosphonato-beta-D-fructofuranose in the cytosol. D-Fructose 6-phosphate:D-glyceraldehyde-3-phosphate glycolaldehyde transferase (EC 2.2.1.1), encoded by ngo:NGO1028.
- D-Xylulose5-phosphate + alpha-D-Ribose 5-phosphate ⇌ Glyceraldehyde3-phosphate + Sedoheptulose7-phosphate in the cytosol. Transketolase (EC 2.2.1.1), encoded by ngo:NGO1028.
- D-Ribose + ATP ⇌ ADP + H+ + ribose-5-phosphate in the cytosol. Ribokinase (EC 2.7.1.15), encoded by pmr:PMI1528.
- ribose-5-phosphate + ATP ⇌ AMP + H+ + PRPP in the cytosol. 5-phosphoribose pyrophosphorylase (EC 2.7.6.1), encoded by ngo:NGO0441.
- ribose-5-phosphate ⇌ D-Ribulose5-phosphate in the cytosol. 5-phosphoribose isomerase (EC 5.3.1.6), encoded by ngo:NGO0970.
- NADP + 6-Phospho-D-gluconate ⇌ NADPH + CO2 + D-Ribulose5-phosphate in the cytosol. Phosphogluconate Dehydrogenase (Decarboxylating) (EC 1.1.1.351, 1.1.1.44), encoded by ngo:NGO1914.
- D-Ribulose5-phosphate ⇌ D-Xylulose5-phosphate in the cytosol. Erythrose-4-Phosphate Epimerase (EC 5.1.3.1), encoded by ngk:NGK_1119.
- deoxyribose-5-phosphate + ADP + H+ ⇌ Thyminose + ATP in the cytosol. Deoxyribokinase (EC 2.7.1.15), encoded by pmr:PMI1528.
- Ribose 1-phosphate ⇌ alpha-D-Ribose 5-phosphate in the cytosol. Phosphoglucomutase (EC 5.4.2.2, 5.4.2.7), encoded by ngo:NGO0375 or salx:SALLE_v1c03860.
- NADP + beta-D-Glucose 6-phosphate ⇌ 6-phospho-D-glucono-1-5-lactone + NADPH + H+ in the cytosol. 6-phosphoglucose dehydrogenase (EC 1.1.1.49), encoded by ngo:NGO0715.
- H2O + 6-phospho-D-glucono-1-5-lactone ⇌ H+ + 6-Phospho-D-gluconate in the cytosol. 6-Phosphogluconolactonase (EC 3.1.1.31), encoded by ngo:NGO0716.
- 6-Phospho-D-gluconate → 2-Dehydro-3-deoxy-D-galactonate 6-phosphate + H2O in the cytosol. 6-Phospho-D-gluconate hydro-lyase(2-dehydro-3-deoxy-6-phospho-D-gluconate-forming) (EC 4.2.1.12), encoded by ngo:NGO0714.
- GLCN + ATP ⇌ ADP + H+ + 6-Phospho-D-gluconate in the cytosol. Gluconokinase (EC 2.7.1.12), encoded by ngk:NGK_2538.

Subsystem: Pentose phosphate pathway